ecoli_k12-draft (kshitijtandon/fisabio-gapseq-workshop): polymyxin resistance
Organism: an organism or community that the file does not name
4 reactions and 3 genes.

- NAD + UDPglucuronate → CO2 + NADH + UDP-L-Ara4O in the cytosol. rxn07473 (EC 1.1.1.305), encoded by NP_416758.1.
- L-Glutamate + UDP-L-Ara4O ⇌ 2-Oxoglutarate + UDP-L-Ara4N in the cytosol. rxn07474 (EC 2.6.1.92, 2.6.1.87), encoded by NP_416756.6.
- 10-Formyltetrahydrofolate + UDP-L-Ara4N → H+ + Tetrahydrofolate + UDP-L-Ara4FN in the cytosol. rxn07475 (EC 2.1.2.13), encoded by NP_416758.1.
- H+ + Undecaprenylphosphate + UDP-L-Ara4FN ⇌ UDP + Undecaprenyl phosphate alpha-L-Ara4FN in the cytosol. UDP-4-deoxy-4-formamido-L-arabinose:undecaprenyl-phosphate 4-deoxy-4-formamido-L-arabinosyltransferase (EC 2.4.2.53, 2.7.8.30), encoded by NP_416757.1.